asp_ana (SBRG/MetPath): Methylglyoxal Metabolism
Organism: Escherichia coli str. K-12 substr. MG1655
9 reactions and 8 genes.

1. Aminoacetone:oxygen oxidoreductase(deaminating)(flavin-containing) (AACTOOR), EC 1.4.3.21, 1.4.3.4, 1.4.3.6
   Aminoacetone + H2O + O2 -> Hydrogen peroxide + Methylglyoxal + Ammonium  (cytosol)

2. Aldose reductase (methylglyoxal) (ALR2), EC 1.1.1, 1.1.1.-
   H+ + Methylglyoxal + NADPH -> Acetol + NADP+  (cytosol)
   Genes: dkgA or dkgB or yeaE or gpr

3. Glyoxalase III (GLYOX3), EC 4.2.1.130
   H2O + Methylglyoxal -> H+ + D-Lactate  (cytosol)

4. D-Lactaldehyde:NAD+ 1-oxidoreductase (LALDO2x), EC 1.1.1.78, 1.1.1.79
   H+ + Methylglyoxal + NADH -> D-Lactaldehyde + NAD+  (cytosol)
   Genes: gldA

5. Lacaldehyde reductase (R-propane-1,2-diol forming) (LCARR), EC 1.1.1.77
   H+ + D-Lactaldehyde + NADH <-> (R)-Propane-1,2-diol + NAD+  (cytosol)

6. L-Lactaldehyde:NADP+ 1-oxidoreductase (LALDO3), EC 1.1.1.283, 1.2.1.49
   H+ + Methylglyoxal + NADPH -> L-Lactaldehyde + NADP+  (cytosol)

7. Lactoylglutathione lyase (LGTHL), EC 4.4.1.5
   Reduced glutathione + Methylglyoxal -> (R)-S-Lactoylglutathione  (cytosol)
   Genes: gloA

8. Hydroxyacylglutathione hydrolase (GLYOX), EC 3.1.2.6
   H2O + (R)-S-Lactoylglutathione -> Reduced glutathione + H+ + D-Lactate  (cytosol)
   Genes: gloB

9. Methylglyoxal synthase (MGSA), EC 4.2.3.3
   Dihydroxyacetone phosphate -> Methylglyoxal + Phosphate  (cytosol)
   Genes: mgsA